Citric Acid Cycle in an organism or community that the file does not name
Subsystem of iSG_2 (TrinhLab/ctherm-gem), a genome-scale metabolic model of an organism or community that the file does not name. It holds 5 reactions and 6 genes.
The model file names no subsystems; reactions are grouped by the subsystem or pathway that their identifiers have in BiGG, VMH, KEGG or MetaCyc, so a group may be only a fragment of its pathway.

- L-Malate ⇌ Fumarate + H2O in the cytosol. Fumarase (EC 4.2.1.2), encoded by CLO1313_RS03275 or CLO1313_RS03280.
- L-Malate + NAD+ ⇌ NADH + Oxaloacetate in the cytosol. Malate dehydrogenase (EC 1.1.1.299, 1.1.1.37), encoded by CLO1313_RS09495.
- Acetyl-CoA + H2O + Oxaloacetate → Citrate + CoA + H+ in the cytosol. Citrate synthase (EC 2.3.3.1, 2.3.3.16, 2.3.3.3), encoded by CLO1313_RS02945.
- Citrate ⇌ Isocitrate in the cytosol. Aconitate hydratase (EC 4.2.1.3), encoded by CLO1313_RS03670.
- Isocitrate + NADP+ → 2-Oxoglutarate + CO2 + H+ + NADPH in the cytosol. Isocitrate dehydrogenase (NADP) (EC 1.1.1.42), encoded by CLO1313_RS09840.

Genes: CLO1313_RS03670, CLO1313_RS02945, CLO1313_RS03275, CLO1313_RS03280, CLO1313_RS09840, CLO1313_RS09495